One subsystem of EMBL GEMs Bhargavaea cecembensis B C2, a genome-scale metabolic model of Bhargavaea cecembensis B C2: 69 reactions and 27 genes.
The model file names no subsystems; reactions are grouped by the subsystem or pathway that their identifiers have in BiGG, VMH, KEGG or MetaCyc, so a group may be only a fragment of its pathway.

1. D-alanine-D-alanine ligase (reversible), EC 6.3.2.4
   2 D-Alanine + ATP ⇌ ADP + D-Alanyl-D-alanine + H+ + Phosphate  (cytosol)
   Genes: WP_040225229.1

2. UDP-N-acetylmuramoyl-L-alanyl-D-glutamyl-meso-2,6-diaminopimeloyl-D-alanyl-D-alanine synthetase, EC 6.3.2.10
   D-Alanyl-D-alanine + ATP + UDP-N-acetylmuramoyl-L-alanyl-D-gamma-glutamyl-meso-2,6-diaminopimelate → ADP + H+ + Phosphate + UDP-N-acetylmuramoyl-L-alanyl-D-glutamyl-meso-2,6-diaminopimeloyl-D-alanyl-D-alanine  (cytosol)
   Genes: WP_040225228.1

3. Phospho-N-acetylmuramoyl-pentapeptide-transferase (meso-2,6-diaminopimelate), EC 2.7.8.13
   Undecaprenyl phosphate + UDP-N-acetylmuramoyl-L-alanyl-D-glutamyl-meso-2,6-diaminopimeloyl-D-alanyl-D-alanine → Undecaprenyl-diphospho-N-acetylmuramoyl-L-alanyl-D-glutamyl-meso-2,6-diaminopimeloyl-D-alanyl-D-alanine + UMP  (cytosol)
   Genes: WP_040227959.1

4. UDP-N-acetylglucosamine-N-acetylmuramyl-(pentapeptide)pyrophosphoryl-undecaprenol N-acetylglucosamine transferase, EC 2.4.1.227
   UDP-N-acetyl-D-glucosamine + Undecaprenyl-diphospho-N-acetylmuramoyl-L-alanyl-D-glutamyl-meso-2,6-diaminopimeloyl-D-alanyl-D-alanine → H+ + Undecaprenyl-diphospho-N-acetylmuramoyl-(N-acetylglucosamine)-L-ala-D-glu-meso-2,6-diaminopimeloyl-D-ala-D-ala + UDP  (cytosol)
   Genes: WP_040228587.1

5. Fatty-acid-CoA ligase (decanoate transport via vectoral Co-A coupling)
   ATP [cytosol] + CoA [cytosol] + Decanoate (n-C10:0) [periplasm] + H+ [periplasm] → AMP [cytosol] + Decanoyl-CoA (n-C10:0CoA) [cytosol] + H+ [cytosol] + Diphosphate [cytosol]
   Genes: WP_040224739.1 or WP_040225373.1 or WP_040226669.1

6. Fatty-acid-CoA thioesterase (decanoate), EC 3.1.2.2
   Decanoyl-CoA (n-C10:0CoA) + H2O → CoA + Decanoate (n-C10:0) + H+  (cytosol)

7. Acyl-[acyl-carrier-protein] synthetase  (n-C10:0), EC 6.2.1.20
   Acyl carrier protein + ATP + Decanoate (n-C10:0) → AMP + Decanoyl-ACP (n-C10:0ACP) + Diphosphate  (cytosol)

8. 3-oxoacyl-[acyl-carrier-protein] synthase (n-C12:0), EC 2.3.1.86
   Decanoyl-ACP (n-C10:0ACP) + H+ + Malonyl-[acyl-carrier protein] → 3-Oxododecanoyl-[acyl-carrier protein] + Acyl carrier protein + CO2  (cytosol)

9. 3-oxoacyl-[acyl-carrier-protein] reductase (n-C12:0), EC 2.3.1.86
   3-Oxododecanoyl-[acyl-carrier protein] + H+ + NADPH ⇌ (R)-3-Hydroxydodecanoyl-[acyl-carrier protein] + NADP+  (cytosol)
   Genes: WP_040226856.1 or WP_040229212.1

10. 3-hydroxyacyl-[acyl-carrier-protein] dehydratase (n-C12:0), EC 4.2.1.59
   (R)-3-Hydroxydodecanoyl-[acyl-carrier protein] → H2O + Trans-Dodec-2-enoyl-[acyl-carrier protein]  (cytosol)

11. Enoyl-[acyl-carrier-protein] reductase (NADH) (n-C12:0), EC 2.3.1.-
   H+ + NADH + Trans-Dodec-2-enoyl-[acyl-carrier protein] → Dodecanoyl-ACP (n-C12:0ACP) + NAD+  (cytosol)
   Genes: WP_040227906.1

12. 3-oxoacyl-[acyl-carrier-protein] synthase (n-C14:0), EC 2.3.1.86
   Dodecanoyl-ACP (n-C12:0ACP) + H+ + Malonyl-[acyl-carrier protein] → 3-Oxotetradecanoyl-[acyl-carrier protein] + Acyl carrier protein + CO2  (cytosol)

13. 3-oxoacyl-[acyl-carrier-protein] reductase (n-C14:0), EC 2.3.1.86
   3-Oxotetradecanoyl-[acyl-carrier protein] + H+ + NADPH ⇌ (R)-3-Hydroxytetradecanoyl-[acyl-carrier protein] + NADP+  (cytosol)
   Genes: WP_040226856.1 or WP_040229212.1

14. 3-hydroxyacyl-[acyl-carrier-protein] dehydratase (n-C14:0), EC 4.2.1.59
   (R)-3-Hydroxytetradecanoyl-[acyl-carrier protein] → H2O + Trans-Tetradec-2-enoyl-[acyl-carrier protein]  (cytosol)

15. Enoyl-[acyl-carrier-protein] reductase (NADH) (n-C14:0), EC 2.3.1.-
   H+ + NADH + Trans-Tetradec-2-enoyl-[acyl-carrier protein] → Myristoyl-ACP (n-C14:0ACP) + NAD+  (cytosol)
   Genes: WP_040227906.1

16. 3-oxoacyl-[acyl-carrier-protein] synthase (n-C16:0), EC 2.3.1.86
   H+ + Malonyl-[acyl-carrier protein] + Myristoyl-ACP (n-C14:0ACP) → 3-Oxohexadecanoyl-[acyl-carrier protein] + Acyl carrier protein + CO2  (cytosol)

17. 3-oxoacyl-[acyl-carrier-protein] reductase (n-C16:0), EC 2.3.1.86
   3-Oxohexadecanoyl-[acyl-carrier protein] + H+ + NADPH ⇌ R-3-hydroxypalmitoyl-[acyl-carrier protein] + NADP+  (cytosol)
   Genes: WP_040226856.1 or WP_040229212.1

18. 3-hydroxyacyl-[acyl-carrier-protein] dehydratase (n-C16:0), EC 4.2.1.59
   R-3-hydroxypalmitoyl-[acyl-carrier protein] → H2O + Trans-Hexadec-2-enoyl-[acyl-carrier protein]  (cytosol)

19. Enoyl-[acyl-carrier-protein] reductase (NADH) (n-C16:0), EC 1.3.1.9
   H+ + NADH + Trans-Hexadec-2-enoyl-[acyl-carrier protein] → NAD+ + Palmitoyl-ACP (n-C16:0ACP)  (cytosol)
   Genes: WP_040227906.1

20. 3-oxoacyl-[acyl-carrier-protein] synthase (n-C18:0), EC 2.3.1.41
   H+ + Malonyl-[acyl-carrier protein] + Palmitoyl-ACP (n-C16:0ACP) → 3-Oxooctadecanoyl-[acyl-carrier protein] + Acyl carrier protein + CO2  (cytosol)

21. 3-oxoacyl-[acyl-carrier-protein] reductase (n-C18:0), EC 1.1.1.100
   3-Oxooctadecanoyl-[acyl-carrier protein] + H+ + NADPH ⇌ (R)-3-Hydroxyoctadecanoyl-[acyl-carrier protein] + NADP+  (cytosol)
   Genes: WP_040226856.1 or WP_040229212.1

22. 3-hydroxyacyl-[acyl-carrier-protein] dehydratase (n-C18:0), EC 4.2.1.61
   (R)-3-Hydroxyoctadecanoyl-[acyl-carrier protein] → H2O + Trans-octadec-2-enoyl-[acyl-carrier protein]  (cytosol)

23. Enoyl-[acyl-carrier-protein] reductase (NADH) (n-C18:0), EC 1.3.1.9
   H+ + NADH + Trans-octadec-2-enoyl-[acyl-carrier protein] → NAD+ + Octadecanoyl-ACP (n-C18:0ACP)  (cytosol)
   Genes: WP_040227906.1

24. Enoyl-[acyl-carrier-protein] reductase (NADPH) (n-C18:0), EC 1.3.1.10
   H+ + NADPH + Trans-octadec-2-enoyl-[acyl-carrier protein] → NADP+ + Octadecanoyl-ACP (n-C18:0ACP)  (cytosol)

25. Acyl-[acyl-carrier-protein] synthetase (n-C14:0), EC 6.2.1.20
   Acyl carrier protein + ATP + Tetradecanoate (n-C14:0) → AMP + Myristoyl-ACP (n-C14:0ACP) + Diphosphate  (cytosol)

26. Acyl-[acyl-carrier-protein] synthetase  (n-C16:0), EC 6.2.1.20
   Acyl carrier protein + ATP + Hexadecanoate (n-C16:0) → AMP + Palmitoyl-ACP (n-C16:0ACP) + Diphosphate  (cytosol)

27. Acyl-[acyl-carrier-protein] synthetase  (n-C16:1)
   Acyl carrier protein + ATP + Hexadecenoate (n-C16:1) → AMP + Cis-hexadec-9-enoyl-[acyl-carrier protein] (n-C16:1) + Diphosphate  (cytosol)

28. 3-oxoacyl-[acyl-carrier-protein] synthase (n-C18:1), EC 2.3.1.179
   H+ + Cis-hexadec-9-enoyl-[acyl-carrier protein] (n-C16:1) + Malonyl-[acyl-carrier protein] → 3-oxo-cis-vacc-11-enoyl-[acyl-carrier protein] + Acyl carrier protein + CO2  (cytosol)

29. 3-oxoacyl-[acyl-carrier-protein] reductase (n-C18:1), EC 1.1.1.100
   3-oxo-cis-vacc-11-enoyl-[acyl-carrier protein] + H+ + NADPH → (R)-3-hydroxy-cis-vacc-11-enoyl-[acyl-carrier protein] + NADP+  (cytosol)
   Genes: WP_040226856.1 or WP_040229212.1

30. 3-hydroxyacyl-[acyl-carrier-protein] dehydratase (n-C18:1), EC 4.2.1.61
   (R)-3-hydroxy-cis-vacc-11-enoyl-[acyl-carrier protein] → H2O + Trans-3-cis-11-vacceoyl-[acyl-carrier protein]  (cytosol)

31. Enoyl-[acyl-carrier-protein] reductase (NADH) (n-C18:1), EC 1.3.1.9
   H+ + NADH + Trans-3-cis-11-vacceoyl-[acyl-carrier protein] → NAD+ + Cis-octadec-11-enoyl-[acyl-carrier protein] (n-C18:1)  (cytosol)
   Genes: WP_040227906.1

32. Enoyl-[acyl-carrier-protein] reductase (NADPH) (n-C18:1), EC 1.3.1.10
   H+ + NADPH + Trans-3-cis-11-vacceoyl-[acyl-carrier protein] → NADP+ + Cis-octadec-11-enoyl-[acyl-carrier protein] (n-C18:1)  (cytosol)

33. Acyl-[acyl-carrier-protein] synthetase  (n-C18:1)
   Acyl carrier protein + ATP + Octadecenoate (n-C18:1) → AMP + Cis-octadec-11-enoyl-[acyl-carrier protein] (n-C18:1) + Diphosphate  (cytosol)

34. Acyl-[acyl-carrier-protein] synthetase  (n-C18:0), EC 6.2.1.20
   Acyl carrier protein + ATP + Octadecanoate (n-C18:0) → AMP + Octadecanoyl-ACP (n-C18:0ACP) + Diphosphate  (cytosol)

35. Fatty-acid-CoA ligase (dodecanoate transport via vectoral Co-A coupling)
   ATP [cytosol] + CoA [cytosol] + Dodecanoate (n-C12:0) [periplasm] + H+ [periplasm] → AMP [cytosol] + Dodecanoyl-CoA (n-C12:0CoA) [cytosol] + H+ [cytosol] + Diphosphate [cytosol]
   Genes: WP_040224739.1 or WP_040225373.1 or WP_040226669.1

36. Fatty-acid-CoA ligase (tetradecanoate transport via vectoral Co-A coupling)
   ATP [cytosol] + CoA [cytosol] + H+ [periplasm] + Tetradecanoate (n-C14:0) [periplasm] → AMP [cytosol] + H+ [cytosol] + Diphosphate [cytosol] + Tetradecanoyl-CoA (n-C14:0CoA) [cytosol]
   Genes: WP_040224739.1 or WP_040225373.1 or WP_040226669.1

37. Fatty-acid-CoA thioesterase (tetradecanoate), EC 3.1.2.2
   H2O + Tetradecanoyl-CoA (n-C14:0CoA) → CoA + H+ + Tetradecanoate (n-C14:0)  (cytosol)
   Genes: WP_040226120.1

38. Fatty-acid-CoA ligase (tetradecenoate transport via vectoral Co-A coupling)
   ATP [cytosol] + CoA [cytosol] + H+ [periplasm] + Tetradecenoate (n-C14:1) [periplasm] → AMP [cytosol] + H+ [cytosol] + Diphosphate [cytosol] + Tetradecenoyl-CoA (n-C14:1CoA) [cytosol]
   Genes: WP_040224739.1 or WP_040225373.1 or WP_040226669.1

39. Fatty-acid-CoA thioesterase (tetradecenoate)
   H2O + Tetradecenoyl-CoA (n-C14:1CoA) → CoA + H+ + Tetradecenoate (n-C14:1)  (cytosol)

40. Fatty-acid-CoA ligase (hexadecanoate transport via vectoral Co-A coupling)
   ATP [cytosol] + CoA [cytosol] + H+ [periplasm] + Hexadecanoate (n-C16:0) [periplasm] → AMP [cytosol] + H+ [cytosol] + Palmitoyl-CoA (n-C16:0CoA) [cytosol] + Diphosphate [cytosol]
   Genes: WP_040224739.1 or WP_040225373.1 or WP_040226669.1

41. Fatty-acid-CoA thioesterase (hexadecanoate), EC 3.1.2.22
   H2O + Palmitoyl-CoA (n-C16:0CoA) → CoA + H+ + Hexadecanoate (n-C16:0)  (cytosol)
   Genes: WP_040226120.1

42. Fatty-acid-CoA ligase (hexadecenoate transport via vectoral Co-A coupling)
   ATP [cytosol] + CoA [cytosol] + H+ [periplasm] + Hexadecenoate (n-C16:1) [periplasm] → AMP [cytosol] + H+ [cytosol] + Hexadecenoyl-CoA (n-C16:1CoA) [cytosol] + Diphosphate [cytosol]
   Genes: WP_040224739.1 or WP_040225373.1 or WP_040226669.1

43. Fatty-acid-CoA thioesterase (hexadecenoate)
   H2O + Hexadecenoyl-CoA (n-C16:1CoA) → CoA + H+ + Hexadecenoate (n-C16:1)  (cytosol)
   Genes: WP_040226120.1

44. Fatty-acid-CoA ligase (octadecanoate transport via vectoral Co-A coupling)
   ATP [cytosol] + CoA [cytosol] + H+ [periplasm] + Octadecanoate (n-C18:0) [periplasm] → AMP [cytosol] + H+ [cytosol] + Diphosphate [cytosol] + Stearoyl-CoA (n-C18:0CoA) [cytosol]
   Genes: WP_040224739.1 or WP_040225373.1 or WP_040226669.1

45. Fatty-acid-CoA ligase (octadecenoate transport via vectoral Co-A coupling)
   ATP [cytosol] + CoA [cytosol] + H+ [periplasm] + Octadecenoate (n-C18:1) [periplasm] → AMP [cytosol] + H+ [cytosol] + Octadecenoyl-CoA (n-C18:1CoA) [cytosol] + Diphosphate [cytosol]
   Genes: WP_040224739.1 or WP_040225373.1 or WP_040226669.1

46. Fatty-acid-CoA ligase (hexanoate transport via vectoral Co-A coupling)
   ATP [cytosol] + CoA [cytosol] + H+ [periplasm] + Hexanoate (n-C6:0) [periplasm] → AMP [cytosol] + H+ [cytosol] + Hexanoyl-CoA (n-C6:0CoA) [cytosol] + Diphosphate [cytosol]
   Genes: WP_040224739.1 or WP_040225373.1 or WP_040226669.1

47. Fatty-acid-CoA ligase (octanoate transport via vectoral Co-A coupling)
   ATP [cytosol] + CoA [cytosol] + H+ [periplasm] + Octanoate (n-C8:0) [periplasm] → AMP [cytosol] + H+ [cytosol] + Octanoyl-CoA (n-C8:0CoA) [cytosol] + Diphosphate [cytosol]
   Genes: WP_040224739.1 or WP_040225373.1 or WP_040226669.1

48. Glucosamine-1-phosphate N-acetyltransferase, EC 2.3.1.157
   Acetyl-CoA + D-Glucosamine 1-phosphate → N-Acetyl-D-glucosamine 1-phosphate + CoA + H+  (cytosol)
   Genes: WP_040224497.1

49. UDP-N-acetylglucosamine diphosphorylase, EC 2.7.7.23
   N-Acetyl-D-glucosamine 1-phosphate + H+ + UTP → Diphosphate + UDP-N-acetyl-D-glucosamine  (cytosol)
   Genes: WP_040224497.1

50. UDP-N-acetylglucosamine 1-carboxyvinyltransferase, EC 2.5.1.7
   Phosphoenolpyruvate + UDP-N-acetyl-D-glucosamine → Phosphate + UDP-N-acetyl-3-O-(1-carboxyvinyl)-D-glucosamine  (cytosol)
   Genes: WP_040227610.1 or WP_040227646.1

51. UDP-N-acetylenolpyruvoylglucosamine reductase, EC 1.3.1.98
   H+ + NADPH + UDP-N-acetyl-3-O-(1-carboxyvinyl)-D-glucosamine → NADP+ + UDP-N-acetylmuramate  (cytosol)
   Genes: WP_040225288.1

52. UDP-N-acetylmuramoyl-L-alanine synthetase, EC 6.3.2.8
   L-Alanine + ATP + UDP-N-acetylmuramate → ADP + H+ + Phosphate + UDP-N-acetylmuramoyl-L-alanine  (cytosol)
   Genes: WP_040229220.1

53. UDP-N-acetylmuramoyl-L-alanyl-D-glutamate synthetase, EC 6.3.2.9
   ATP + D-Glutamate + UDP-N-acetylmuramoyl-L-alanine → ADP + H+ + Phosphate + UDP-N-acetylmuramoyl-L-alanyl-D-glutamate  (cytosol)
   Genes: WP_040227960.1

54. UDP-N-acetylmuramoyl-L-alanyl-D-glutamyl-meso-2,6-diaminopimelate synthetase, EC 6.3.2.13
   Meso-2,6-Diaminoheptanedioate + ATP + UDP-N-acetylmuramoyl-L-alanyl-D-glutamate → ADP + H+ + Phosphate + UDP-N-acetylmuramoyl-L-alanyl-D-gamma-glutamyl-meso-2,6-diaminopimelate  (cytosol)
   Genes: WP_040227852.1 or WP_052455813.1

55. Glutamine-fructose-6-phosphate transaminase, EC 2.6.1.16
   D-Fructose 6-phosphate + L-Glutamine → D-Glucosamine 6-phosphate + L-Glutamate  (cytosol)
   Genes: WP_040229086.1

56. Phosphoglucosamine mutase, EC 5.4.2.10
   D-Glucosamine 1-phosphate ⇌ D-Glucosamine 6-phosphate  (cytosol)
   Genes: WP_040225647.1

57. Glutamate racemase, EC 5.1.1.3
   D-Glutamate ⇌ L-Glutamate  (cytosol)
   Genes: WP_052455647.1

58. Murein D,D-carboxypeptidase (murein5p3p) (periplasm), EC 3.4.16.4
   H2O + Two linked disacharide pentapeptide and tripeptide murein units (uncrosslinked, middle of chain) → D-Alanine + Two linked disacharide tetrapeptide and tripeptide murein units (uncrosslinked, middle of chain)  (extracellular space)
   Genes: WP_040224417.1 or WP_040225521.1

59. Myo-inositol 1-phosphatase, EC 3.1.3.25
   H2O + 1D-myo-Inositol 1-phosphate → Myo-Inositol + Phosphate  (cytosol)
   Genes: WP_082194236.1

60. Murein polymerizing transglycosylase
   2 Undecaprenyl-diphospho-N-acetylmuramoyl-(N-acetylglucosamine)-L-ala-D-glu-meso-2,6-diaminopimeloyl-D-ala-D-ala → 2 H+ + Two linked disacharide pentapeptide murein units (uncrosslinked, middle of chain) + 2 Undecaprenyl diphosphate  (extracellular space)
   Genes: WP_040228417.1

61. Murein crosslinking transpeptidase 1A:(A2pm->D-ala) (periplasm)
   Two linked disacharide pentapeptide murein units (uncrosslinked, middle of chain) → D-Alanine + Two disacharide linked murein units, pentapeptide crosslinked tetrapeptide (A2pm->D-ala) (middle of chain)  (extracellular space)
   Genes: WP_040228417.1

62. Murein D,D-carboxypeptidase (murein5px4p) (periplasm), EC 3.4.16.4
   H2O + Two disacharide linked murein units, pentapeptide crosslinked tetrapeptide (A2pm->D-ala) (middle of chain) → D-Alanine + Two disacharide linked murein units, tetrapeptide corsslinked tetrapeptide (A2pm->D-ala) (middle of chain)  (extracellular space)
   Genes: WP_040224417.1 or WP_040225521.1

63. Murein crosslinking transpeptidase 1B:(A2pm->A2pm) (periplasm)
   Two linked disacharide pentapeptide murein units (uncrosslinked, middle of chain) → D-Alanyl-D-alanine + Two disacharide linked murein units, pentapeptide corsslinked tripeptide (A2pm->A2pm) (middle of chain)  (extracellular space)
   Genes: WP_040228417.1

64. Murein D,D-carboxypeptidase (murein5p5p) (periplasm), EC 3.4.16.4
   H2O + Two linked disacharide pentapeptide murein units (uncrosslinked, middle of chain) → D-Alanine + Two linked disacharide pentapeptide and tetrapeptide murein units (uncrosslinked, middle of chain)  (extracellular space)
   Genes: WP_040224417.1 or WP_040225521.1

65. Murein D,D-carboxypeptidase (murein5p4p) (periplasm), EC 3.4.16.4
   H2O + Two linked disacharide pentapeptide and tetrapeptide murein units (uncrosslinked, middle of chain) → D-Alanine + Two linked disacharide tetrapeptide murein units (uncrosslinked, middle of chain)  (extracellular space)
   Genes: WP_040224417.1 or WP_040225521.1

66. Murein polymerizing transglycosylase 2 (three linked units)
   Two linked disacharide pentapeptide murein units (uncrosslinked, middle of chain) + Undecaprenyl-diphospho-N-acetylmuramoyl-(N-acetylglucosamine)-L-ala-D-glu-meso-2,6-diaminopimeloyl-D-ala-D-ala → H+ + Three linked disacharide pentapeptide murein units (uncrosslinked, middle of chain) + Undecaprenyl diphosphate  (extracellular space)
   Genes: WP_040228417.1

67. Murein crosslinking transpeptidase 1A:(A2pm->D-ala) (periplasm)
   Three linked disacharide pentapeptide murein units (uncrosslinked, middle of chain) → 2 D-Alanine + Three disacharide linked murein units (pentapeptide crosslinked tetrapeptide (A2pm->D-ala) tetrapeptide corsslinked tetrapeptide (A2pm->D-ala)) (middle of chain)  (extracellular space)
   Genes: WP_040228417.1

68. Murein D,D-carboxypeptidase (murein5px4px4p) (periplasm), EC 3.4.16.4
   H2O + Three disacharide linked murein units (pentapeptide crosslinked tetrapeptide (A2pm->D-ala) tetrapeptide corsslinked tetrapeptide (A2pm->D-ala)) (middle of chain) → D-Alanine + Three disacharide linked murein units (tetrapeptide crosslinked tetrapeptide (A2pm->D-ala) & tetrapeptide corsslinked tetrapeptide (A2pm->D-ala)) (middle of chain)  (extracellular space)
   Genes: WP_040224417.1 or WP_040225521.1

69. Undecaprenyl-diphosphatase
   H2O + Undecaprenyl diphosphate → H+ + Phosphate + Undecaprenyl phosphate  (cytosol)
   Genes: WP_040226704.1

Genes: WP_040226856.1, WP_040229212.1, WP_040225229.1, WP_040227906.1, WP_040226120.1, WP_040224739.1, WP_040225373.1, WP_040226669.1, WP_040224497.1, WP_040229086.1, WP_052455647.1, WP_040228417.1, WP_040224417.1, WP_040225521.1, WP_082194236.1, WP_040227959.1, WP_040225647.1, WP_040227852.1, WP_052455813.1, WP_040227610.1, WP_040227646.1, WP_040228587.1, WP_040227960.1, WP_040229220.1, WP_040225288.1, WP_040226704.1, WP_040225228.1

Subsystem: Cell Envelope Biosynthesis